One subsystem of Path2Models BMID000000142711, a genome-scale metabolic model of Lactococcus lactis subsp. cremoris A76: 11 reactions and 20 genes.
The model assigns no subsystems; reactions are grouped by the KEGG pathway of their KEGG reaction, so a group may be only a fragment of its pathway. Arrows are two-way because the pipeline did not curate directions.

reaction | equation | compartment | EC | gene rule | PMID
acetyl-CoA:acetoacetyl-CoA C-acetyltransferase (thioester-hydrolysing, carboxymethyl-forming) | H(+) + CoA + (3S)-3-hydroxy-3-methylglutaryl-CoA(5-) <=> acetoacetyl-CoA(4-) + H2O + acetyl-CoA(4-) | intracellular | 2.3.3.10, 4.1.3.5 | llh_4670 | -
Acetyl-CoA:acetyl-CoA C-acetyltransferase | CoA + acetoacetyl-CoA(4-) <=> 2 acetyl-CoA(4-) | intracellular | 2.3.1.16, 2.3.1.9 | llh_4675 | -
Acetyl-CoA:formate C-acetyltransferase | CoA + pyruvate <=> acetyl-CoA(4-) + formate | intracellular | 1.97.1.4, 2.3.1.54 | llh_9665 or llh_0195 or llh_0200 or llh_0205 or llh_0210 | -
pyruvate:ferredoxin 2-oxidoreductase (CoA-acetylating) | H(+) + CO(2) + reduced ferredoxin + acetyl-CoA(4-) <=> CoA + oxidized ferredoxin + pyruvate | intracellular | 1.2.7.-, 1.2.7.1 | llh_0195 or llh_0200 or llh_0205 or llh_0210 or llh_9665 or llh_2480 | -
pyruvate:pyruvate acetaldehydetransferase (decarboxylating) | H(+) + 2 pyruvate <=> CO(2) + 2-acetyllactate | intracellular | 2.2.1.6, 4.1.3.18 | llh_6605 or llh_6610 or llh_6820 | -
2-Acetolactate carboxy-lyase | H(+) + 2-acetyllactate <=> CO(2) + (R)-acetoin | intracellular | 4.1.1.5 | llh_6070 or llh_6580 | -
(R,R)-Butane-2,3-diol:NAD+ oxidoreductase | H(+) + NADH(2-) + (R)-acetoin <=> (R,R)-butane-2,3-diol + NAD(+) | intracellular | 1.1.1.4 | llh_1880 or llh_8160 or llh_8165 or llh_8170 | -
butanal:NAD+ oxidoreductase (CoA-acylating) | H(+) + NADH(2-) + butanoyl-CoA <=> butanal + CoA + NAD(+) | intracellular | 1.2.1.10, 1.2.1.57 | llh_12485 | -
(R)-Acetoin:NAD+ oxidoreductase | H(+) + NADH(2-) + butane-2,3-dione <=> (R)-acetoin + NAD(+) | intracellular | 1.1.1.303, 1.1.1.4, 1.1.1.5 | llh_1880 or llh_8160 or llh_8165 or llh_8170 | -
L-glutamate 1-carboxy-lyase (4-aminobutanoate-forming) | H(+) + L-glutamate <=> CO(2) + 4-aminobutanoate | intracellular | 4.1.1.15, 4.1.1.19 | llh_7145 | -
Succinate:ubiquinone oxidoreductase | succinate(2-) + Ubiquinone <=> Ubiquinol + fumarate(2-) | intracellular | 1.3.5.1 | llh_6155 | -

Genes: llh_4675, llh_4670, llh_7145, llh_6605, llh_6610, llh_6820, llh_9665, llh_0195, llh_0200, llh_0205, llh_0210, llh_12485, llh_6070, llh_6580, llh_1880, llh_8160, llh_8165, llh_8170, llh_2480, llh_6155

Subsystem: Butanoate metabolism